Transport, Inner Membrane in an organism or community that the file does not name
Subsystem of bin21.mdl (vicru93/Community-scale-metabolic-modelling-in-AD), a genome-scale metabolic model of an organism or community that the file does not name. It holds 4 reactions and 7 genes.
The model file names no subsystems; reactions are grouped by the subsystem or pathway that their identifiers have in BiGG, VMH, KEGG or MetaCyc, so a group may be only a fragment of its pathway.

1. Adenosylcobalamin transport via ABC system (periplasm), EC 3.6.3.33
   H2O [cytosol] + ATP [cytosol] + Calomide [extracellular space] → ADP [cytosol] + Phosphate [cytosol] + H+ [cytosol] + Calomide [cytosol]
   Genes: bin21.fa_assembly.RAST.CDS.1034 and bin21.fa_assembly.RAST.CDS.1036 and bin21.fa_assembly.RAST.CDS.1036_mRNA
   MetaNetX MNXR138018

2. D-alanyl-D-alanine (DalaDala) transport via ABC system (periplasm), EC 3.6.3.23
   H2O [cytosol] + ATP [cytosol] + Ala-Ala [extracellular space] → ADP [cytosol] + Phosphate [cytosol] + H+ [cytosol] + Ala-Ala [cytosol]
   Genes: bin21.fa_assembly.RAST.CDS.1225 and bin21.fa_assembly.RAST.CDS.340 and bin21.fa_assembly.RAST.CDS.1114 and bin21.fa_assembly.RAST.CDS.1568
   MetaNetX MNXR95677

3. pyruvate reversible transport via proton symport
   Pyruvate [extracellular space] + H+ [extracellular space] ⇌ Pyruvate [cytosol] + H+ [cytosol]
   MetaNetX MNXR103385

4. hydrogen transport via diffusion (extracellular to periplasm)
   H2 [cytosol] ⇌ H2 [extracellular space]
   MetaNetX MNXR100495